A KEGG organism pathway
Organism: Pleomorphomonas sp. SM30 (Prokaryotes > Bacteria > Alphaproteobacteria > Pleomorphomonas) (part 1 of 3)
The steps and any description are KEGG's general ones. This genome's genes are matched to them by orthology.

Reaction sequence 1
Step 1: Pyruvate <=> (S)-2-Acetolactate. (S)-2-Acetolactate + CO2 <=> 2 Pyruvate (R00226, EC 2.2.1.6). Catalysed by acetolactate synthase I/II/III large subunit: ilvG_1 (OHA_1_00688), alsS (OHA_1_01385), ilvX (OHA_1_02661), ilvG_2 (OHA_1_03628), ilvI (OHA_1_04212), ilvG (OHA_2_00001); acetolactate synthase I/III small subunit: ilvH (OHA_1_04213).
Step 2: (S)-2-Acetolactate <=> 3-Hydroxy-3-methyl-2-oxobutanoic acid (R05071, EC 1.1.1.86). Catalysed by ketol-acid reductoisomerase: ilvC (OHA_1_04219).
Step 3: 3-Hydroxy-3-methyl-2-oxobutanoic acid <=> (R)-2,3-Dihydroxy-3-methylbutanoate. (R)-2,3-Dihydroxy-3-methylbutanoate + NADP+ <=> 3-Hydroxy-3-methyl-2-oxobutanoic acid + NADPH + H+ (R04440, EC 1.1.1.86). Catalysed by ketol-acid reductoisomerase: ilvC.
  Alternative to steps 2-3: (S)-2-Acetolactate => (R)-2,3-Dihydroxy-3-methylbutanoate. (R)-2,3-Dihydroxy-3-methylbutanoate + NADP+ <=> (S)-2-Acetolactate + NADPH + H+ (R04439, EC 1.1.1.86). Catalysed by ketol-acid reductoisomerase: ilvC.
Step 4: (R)-2,3-Dihydroxy-3-methylbutanoate <=> 3-Methyl-2-oxobutanoic acid. (R)-2,3-Dihydroxy-3-methylbutanoate <=> 3-Methyl-2-oxobutanoic acid + H2O (R04441, EC 4.2.1.9). Catalysed by dihydroxy-acid dehydratase: ilvD (OHA_1_03759).
Step 5: 3-Methyl-2-oxobutanoic acid <=> L-Valine. L-Valine + 2-Oxoglutarate <=> 3-Methyl-2-oxobutanoic acid + L-Glutamate (R01214, EC 2.6.1.42). Catalysed by branched-chain amino acid aminotransferase: dat_2 (OHA_1_00946), ilvE_1 (OHA_1_01685), ilvE_2 (OHA_1_02202), ilvE_3 (OHA_1_03913).
Step 6: New starting compound: 2-Oxobutanoate <=> (S)-2-Aceto-2-hydroxybutanoate. Pyruvate + 2-Oxobutanoate <=> (S)-2-Aceto-2-hydroxybutanoate + CO2 (R08648, EC 2.2.1.6). Catalysed by acetolactate synthase I/II/III large subunit: ilvG_1, alsS, ilvX, ilvG_2, ilvI, ilvG; acetolactate synthase I/III small subunit: ilvH.
Step 7: (S)-2-Aceto-2-hydroxybutanoate <=> (R)-3-Hydroxy-3-methyl-2-oxopentanoate (R05069, EC 1.1.1.86). Catalysed by ketol-acid reductoisomerase: ilvC.
Step 8: (R)-3-Hydroxy-3-methyl-2-oxopentanoate <=> (R)-2,3-Dihydroxy-3-methylpentanoate. (R)-2,3-Dihydroxy-3-methylpentanoate + NADP+ <=> (R)-3-Hydroxy-3-methyl-2-oxopentanoate + NADPH + H+ (R05068, EC 1.1.1.86). Catalysed by ketol-acid reductoisomerase: ilvC.
Step 9: (R)-2,3-Dihydroxy-3-methylpentanoate <=> (S)-3-Methyl-2-oxopentanoic acid. (R)-2,3-Dihydroxy-3-methylpentanoate <=> (S)-3-Methyl-2-oxopentanoic acid + H2O (R05070, EC 4.2.1.9). Catalysed by dihydroxy-acid dehydratase: ilvD.
Step 10: (S)-3-Methyl-2-oxopentanoic acid <=> L-Isoleucine. L-Isoleucine + 2-Oxoglutarate <=> (S)-3-Methyl-2-oxopentanoic acid + L-Glutamate (R02199, EC 2.6.1.42). Catalysed by branched-chain amino acid aminotransferase: dat_2, ilvE_1, ilvE_2, ilvE_3.

Reaction sequence 2
Step 1: 5-Phospho-alpha-D-ribose 1-diphosphate <=> 1-(5-Phospho-D-ribosyl)-ATP. 1-(5-Phospho-D-ribosyl)-ATP + Diphosphate <=> ATP + 5-Phospho-alpha-D-ribose 1-diphosphate (R01071, EC 2.4.2.17). Catalysed by ATP phosphoribosyltransferase: hisG (OHA_1_01897); ATP phosphoribosyltransferase regulatory subunit: hisZ (OHA_1_01896).
Step 2: 1-(5-Phospho-D-ribosyl)-ATP <=> Phosphoribosyl-AMP. 1-(5-Phospho-D-ribosyl)-ATP + H2O <=> Phosphoribosyl-AMP + Diphosphate (R04035, EC 3.6.1.31). Catalysed by phosphoribosyl-ATP pyrophosphohydrolase: hisE (OHA_1_03331).
Step 3: Phosphoribosyl-AMP <=> 5-(5-Phospho-D-ribosylaminoformimino)-1-(5-phosphoribosyl)-imidazole-4-carboxamide. Phosphoribosyl-AMP + H2O <=> 5-(5-Phospho-D-ribosylaminoformimino)-1-(5-phosphoribosyl)-imidazole-4-carboxamide (R04037, EC 3.5.4.19). Catalysed by phosphoribosyl-AMP cyclohydrolase: OHA_1_00843.
Step 4: 5-(5-Phospho-D-ribosylaminoformimino)-1-(5-phosphoribosyl)-imidazole-4-carboxamide <=> N-(5'-Phospho-D-1'-ribulosylformimino)-5-amino-1-(5''-phospho-D-ribosyl)-4-imidazolecarboxamide (R04640, EC 5.3.1.16). Catalysed by phosphoribosylformimino-5-aminoimidazole carboxamide ribotide isomerase: hisA_1 (OHA_1_01031), hisA_2 (OHA_1_03329).
Step 5: N-(5'-Phospho-D-1'-ribulosylformimino)-5-amino-1-(5''-phospho-D-ribosyl)-4-imidazolecarboxamide <=> D-erythro-1-(Imidazol-4-yl)glycerol 3-phosphate. N-(5'-Phospho-D-1'-ribulosylformimino)-5-amino-1-(5''-phospho-D-ribosyl)-4-imidazolecarboxamide + L-Glutamine <=> D-erythro-1-(Imidazol-4-yl)glycerol 3-phosphate + 1-(5'-Phosphoribosyl)-5-amino-4-imidazolecarboxamide + L-Glutamate (R04558, EC 4.3.2.10). Catalysed by imidazole glycerol-phosphate synthase subunit HisF: hisF (OHA_1_03330); imidazole glycerol-phosphate synthase subunit HisH: hisH1 (OHA_1_03328).
Step 6: D-erythro-1-(Imidazol-4-yl)glycerol 3-phosphate <=> 3-(Imidazol-4-yl)-2-oxopropyl phosphate. D-erythro-1-(Imidazol-4-yl)glycerol 3-phosphate <=> 3-(Imidazol-4-yl)-2-oxopropyl phosphate + H2O (R03457, EC 4.2.1.19). Catalysed by imidazoleglycerol-phosphate dehydratase: hisB (OHA_1_03326).
Step 7: 3-(Imidazol-4-yl)-2-oxopropyl phosphate <=> L-Histidinol phosphate. L-Histidinol phosphate + 2-Oxoglutarate <=> 3-(Imidazol-4-yl)-2-oxopropyl phosphate + L-Glutamate (R03243, EC 2.6.1.9). Catalysed by histidinol-phosphate aminotransferase: hisC2 (OHA_1_02761).
Step 8: L-Histidinol phosphate <=> L-Histidinol. L-Histidinol phosphate + H2O <=> L-Histidinol + Orthophosphate (R03013, EC 3.1.3.15). Catalysed by histidinol-phosphatase: hisN_2 (OHA_1_03519).
Step 9: L-Histidinol <=> L-Histidinal. L-Histidinol + NAD+ <=> L-Histidinal + NADH + H+ (R03012, EC 1.1.1.23). Catalysed by histidinol dehydrogenase: hisD_1 (OHA_1_01520), hisD_2 (OHA_1_03843).
Step 10: L-Histidinal <=> L-Histidine. L-Histidinal + H2O + NAD+ <=> L-Histidine + NADH + H+ (R01163, EC 1.1.1.23). Catalysed by histidinol dehydrogenase: hisD_1, hisD_2.

Reaction sequence 3
Step 1: Phosphoenolpyruvate + D-Erythrose 4-phosphate <=> 2-Dehydro-3-deoxy-D-arabino-heptonate 7-phosphate. Phosphoenolpyruvate + D-Erythrose 4-phosphate + H2O <=> 2-Dehydro-3-deoxy-D-arabino-heptonate 7-phosphate + Orthophosphate (R01826, EC 2.5.1.54). Catalysed by 3-deoxy-7-phosphoheptulonate synthase: aroH (OHA_1_01392).
Step 2: 2-Dehydro-3-deoxy-D-arabino-heptonate 7-phosphate <=> 3-Dehydroquinate. 2-Dehydro-3-deoxy-D-arabino-heptonate 7-phosphate <=> 3-Dehydroquinate + Orthophosphate (R03083, EC 4.2.3.4). Catalysed by 3-dehydroquinate synthase: aroB (OHA_1_02664).
Step 3: 3-Dehydroquinate <=> 3-Dehydroshikimate. 3-Dehydroquinate <=> 3-Dehydroshikimate + H2O (R03084, EC 4.2.1.10). Catalysed by 3-dehydroquinate dehydratase II: aroQ (OHA_1_00539).
Step 4: 3-Dehydroshikimate <=> Shikimate. Shikimate + NADP+ <=> 3-Dehydroshikimate + NADPH + H+ (R02413, EC 1.1.1.25). Catalysed by shikimate dehydrogenase: aroE (OHA_1_02996).
Step 5: Shikimate <=> Shikimate 3-phosphate. ATP + Shikimate <=> ADP + Shikimate 3-phosphate (R02412, EC 2.7.1.71). Catalysed by shikimate kinase: aroK (OHA_1_02665).
Step 6: Shikimate 3-phosphate <=> 5-O-(1-Carboxyvinyl)-3-phosphoshikimate. Phosphoenolpyruvate + Shikimate 3-phosphate <=> Orthophosphate + 5-O-(1-Carboxyvinyl)-3-phosphoshikimate (R03460, EC 2.5.1.19). Catalysed by 3-phosphoshikimate 1-carboxyvinyltransferase: aroA (OHA_1_02966).
Step 7: 5-O-(1-Carboxyvinyl)-3-phosphoshikimate <=> Chorismate. 5-O-(1-Carboxyvinyl)-3-phosphoshikimate <=> Chorismate + Orthophosphate (R01714, EC 4.2.3.5). Catalysed by chorismate synthase: aroC (OHA_1_01777).

Reaction sequence 4
Step 1: Chorismate <=> Anthranilate. Chorismate + Ammonia <=> Anthranilate + Pyruvate + H2O (R00985, EC 4.1.3.27). Catalysed by anthranilate synthase: trpE (OHA_1_01608). Alternatively: Chorismate + L-Glutamine <=> Anthranilate + Pyruvate + L-Glutamate (R00986, EC 4.1.3.27). Catalysed by anthranilate synthase: trpE.
Step 2: Anthranilate <=> N-(5-Phospho-D-ribosyl)anthranilate. N-(5-Phospho-D-ribosyl)anthranilate + Diphosphate <=> Anthranilate + 5-Phospho-alpha-D-ribose 1-diphosphate (R01073, EC 2.4.2.18). Catalysed by anthranilate phosphoribosyltransferase: trpD (OHA_1_00193).
Step 3: N-(5-Phospho-D-ribosyl)anthranilate <=> 1-(2-Carboxyphenylamino)-1-deoxy-D-ribulose 5-phosphate (R03509, EC 5.3.1.24). Catalysed by phosphoribosylanthranilate isomerase: trpF (OHA_1_02948).
Step 4: 1-(2-Carboxyphenylamino)-1-deoxy-D-ribulose 5-phosphate <=> Indoleglycerol phosphate. 1-(2-Carboxyphenylamino)-1-deoxy-D-ribulose 5-phosphate <=> Indoleglycerol phosphate + CO2 + H2O (R03508, EC 4.1.1.48). Catalysed by indole-3-glycerol phosphate synthase: trpC (OHA_1_00192).
Step 5: Indoleglycerol phosphate <=> L-Tryptophan. L-Serine + Indoleglycerol phosphate <=> L-Tryptophan + D-Glyceraldehyde 3-phosphate + H2O (R02722, EC 4.2.1.20). Catalysed by tryptophan synthase alpha chain: trpA (OHA_1_02951); tryptophan synthase beta chain: trpB (OHA_1_02949).

Reaction sequence 5
Step 1: L-Aspartate <=> 4-Phospho-L-aspartate. ATP + L-Aspartate <=> ADP + 4-Phospho-L-aspartate (R00480, EC 2.7.2.4). Catalysed by aspartate kinase: lysC (OHA_1_03457).
Step 2: 4-Phospho-L-aspartate <=> L-Aspartate 4-semialdehyde. L-Aspartate 4-semialdehyde + Orthophosphate + NADP+ <=> 4-Phospho-L-aspartate + NADPH + H+ (R02291, EC 1.2.1.11). Catalysed by aspartate-semialdehyde dehydrogenase: asd2 (OHA_1_03807).
Step 3: L-Aspartate 4-semialdehyde <=> L-Homoserine. L-Homoserine + NAD+ <=> L-Aspartate 4-semialdehyde + NADH + H+ (R01773, EC 1.1.1.3). Catalysed by homoserine dehydrogenase: hom (OHA_1_00832). Alternatively: L-Homoserine + NADP+ <=> L-Aspartate 4-semialdehyde + NADPH + H+ (R01775, EC 1.1.1.3). Catalysed by homoserine dehydrogenase: hom.
Step 4: L-Homoserine <=> O-Phospho-L-homoserine. ATP + L-Homoserine <=> ADP + O-Phospho-L-homoserine (R01771, EC 2.7.1.39). Catalysed by homoserine kinase type II: thrB (OHA_1_01822).
Step 5: O-Phospho-L-homoserine <=> L-Threonine. O-Phospho-L-homoserine + H2O <=> L-Threonine + Orthophosphate (R01466, EC 4.2.3.1). Catalysed by threonine synthase: thrC (OHA_1_01829).

Reaction sequence 6
Step 1: 3-Methyl-2-oxobutanoic acid + Acetyl-CoA <=> alpha-Isopropylmalate. alpha-Isopropylmalate + CoA <=> Acetyl-CoA + 3-Methyl-2-oxobutanoic acid + H2O (R01213, EC 2.3.3.13). Catalysed by 2-isopropylmalate synthase: leuA_1 (OHA_1_00377), leuA (OHA_1_04229).
Step 2: alpha-Isopropylmalate <=> (2R,3S)-3-Isopropylmalate. alpha-Isopropylmalate <=> 2-Isopropylmaleate + H2O (R03968, EC 4.2.1.33). Catalysed by 3-isopropylmalate/(R)-2-methylmalate dehydratase large subunit: leuC (OHA_1_03087); 3-isopropylmalate/(R)-2-methylmalate dehydratase small subunit: leuD (OHA_1_02636). Then: (2R,3S)-3-Isopropylmalate <=> 2-Isopropylmaleate + H2O (R04001, EC 4.2.1.33). Catalysed by 3-isopropylmalate/(R)-2-methylmalate dehydratase large subunit: leuC; 3-isopropylmalate/(R)-2-methylmalate dehydratase small subunit: leuD.
Step 3: (2R,3S)-3-Isopropylmalate => 4-Methyl-2-oxopentanoate. (2R,3S)-3-Isopropylmalate + NAD+ <=> (2S)-2-Isopropyl-3-oxosuccinate + NADH + H+ (R04426, EC 1.1.1.85). Catalysed by 3-isopropylmalate dehydrogenase: leuB (OHA_1_03090). Then: 4-Methyl-2-oxopentanoate + CO2 <=> (2S)-2-Isopropyl-3-oxosuccinate (R01652). Non-enzymatic.

Reaction sequence 7
Step 1: D-Glucose 1-phosphate <=> dTDP-glucose. dTTP + D-Glucose 1-phosphate <=> Diphosphate + dTDP-glucose (R02328, EC 2.7.7.24). Catalysed by glucose-1-phosphate thymidylyltransferase: rmlA (OHA_1_01737).
Step 2: dTDP-glucose <=> dTDP-4-oxo-6-deoxy-D-glucose. dTDP-glucose <=> dTDP-4-oxo-6-deoxy-D-glucose + H2O (R06513, EC 4.2.1.46). Catalysed by dTDP-glucose 4,6-dehydratase: rffG (OHA_1_01735).
Step 3: dTDP-4-oxo-6-deoxy-D-glucose <=> dTDP-4-dehydro-beta-L-rhamnose (R06514, EC 5.1.3.13). Catalysed by dTDP-4-dehydrorhamnose 3,5-epimerase: rfbC (OHA_1_01734).
Step 4: dTDP-4-dehydro-beta-L-rhamnose <=> dTDP-L-rhamnose. dTDP-L-rhamnose + NADP+ <=> dTDP-4-dehydro-beta-L-rhamnose + NADPH + H+ (R02777, EC 1.1.1.133). Catalysed by dTDP-4-dehydrorhamnose reductase: rmlD (OHA_1_01736).

Reaction sequence 8
Step 1: L-Serine <=> O-Acetyl-L-serine. L-Serine + Acetyl-CoA <=> O-Acetyl-L-serine + CoA (R00586, EC 2.3.1.30). Catalysed by serine O-acetyltransferase: cysE_1 (OHA_1_00075), cysE_2 (OHA_1_01554).
Step 2: O-Acetyl-L-serine + Hydrogen sulfide <=> L-Cysteine. O-Acetyl-L-serine + Hydrogen sulfide <=> L-Cysteine + Acetate (R00897, EC 2.5.1.47). Catalysed by cysteine synthase: cysK (OHA_1_00530), cysK1 (OHA_1_02992).

Reaction sequence 9 (genes listed for only part of it)
Step 1: L-Glutamate <=> L-Glutamyl-tRNA(Glu). tRNA(Glu) + L-Glutamate + ATP <=> L-Glutamyl-tRNA(Glu) + Diphosphate + AMP (R05578, EC 6.1.1.17). Catalysed by glutamyl-tRNA synthetase: gltX_2 (OHA_1_03208).
Step 2: L-Glutamyl-tRNA(Glu) <=> (S)-4-Amino-5-oxopentanoate. Reaction R04109. No gene is listed for this step.
Step 3: (S)-4-Amino-5-oxopentanoate <=> 5-Aminolevulinate. 5-Aminolevulinate <=> (S)-4-Amino-5-oxopentanoate (R02272, EC 5.4.3.8). Catalysed by glutamate-1-semialdehyde 2,1-aminomutase: hemL1 (OHA_1_02982).
Step 4: 5-Aminolevulinate <=> Porphobilinogen. 2 5-Aminolevulinate <=> Porphobilinogen + 2 H2O (R00036, EC 4.2.1.24). Catalysed by porphobilinogen synthase: hemB (OHA_1_01187).
Step 5: Porphobilinogen <=> Hydroxymethylbilane. 4 Porphobilinogen + H2O <=> Hydroxymethylbilane + 4 Ammonia (R00084, EC 2.5.1.61). Catalysed by hydroxymethylbilane synthase: hemC (OHA_1_03080).
Step 6: Hydroxymethylbilane <=> Uroporphyrinogen III. Hydroxymethylbilane <=> Uroporphyrinogen III + H2O (R03165, EC 4.2.1.75). Catalysed by uroporphyrinogen-III synthase: OHA_1_03079.
Step 7: Uroporphyrinogen III <=> Coproporphyrinogen III. Uroporphyrinogen III <=> Coproporphyrinogen III + 4 CO2 (R03197, EC 4.1.1.37). Catalysed by uroporphyrinogen decarboxylase: hemE (OHA_1_02999).
Step 8: Coproporphyrinogen III <=> Protoporphyrinogen IX. Coproporphyrinogen III + Oxygen <=> Protoporphyrinogen IX + 2 CO2 + 2 H2O (R03220, EC 1.3.3.3). Catalysed by coproporphyrinogen III oxidase: hemF (OHA_1_01973). Alternatively: Coproporphyrinogen III + 2 S-Adenosyl-L-methionine <=> Protoporphyrinogen IX + 2 CO2 + 2 L-Methionine + 2 5'-Deoxyadenosine (R06895, EC 1.3.98.3). Catalysed by oxygen-independent coproporphyrinogen III oxidase: hemN_2 (OHA_1_03791).
Step 9: Protoporphyrinogen IX => Protoporphyrin. Protoporphyrinogen IX + 3 Acceptor <=> Protoporphyrin + 3 Reduced acceptor (R12605, EC 1.3.99.-). Catalysed by protoporphyrinogen IX oxidase: OHA_1_03000.
Step 10: Protoporphyrin <=> Heme. Protoporphyrin + Fe2+ <=> Heme + 2 H+ (R00310, EC 4.98.1.1). Catalysed by protoporphyrin/coproporphyrin ferrochelatase: hemH (OHA_1_03492).

Reaction sequence 10 (genes listed for only part of it)
Step 1: GTP <=> 2,5-Diamino-6-(5-phospho-D-ribosylamino)pyrimidin-4(3H)-one. GTP + 4 H2O <=> Formate + 2,5-Diamino-6-(5-phospho-D-ribosylamino)pyrimidin-4(3H)-one + 2 Orthophosphate (R00425, EC 3.5.4.25). Catalysed by 3,4-dihydroxy 2-butanone 4-phosphate synthase / GTP cyclohydrolase II: ribB (OHA_1_00246), ribBA (OHA_1_03574).
Step 2: 2,5-Diamino-6-(5-phospho-D-ribosylamino)pyrimidin-4(3H)-one <=> 5-Amino-6-(5'-phosphoribosylamino)uracil. 2,5-Diamino-6-(5-phospho-D-ribosylamino)pyrimidin-4(3H)-one + H2O <=> 5-Amino-6-(5'-phosphoribosylamino)uracil + Ammonia (R03459, EC 3.5.4.26). Catalysed by diaminohydroxyphosphoribosylaminopyrimidine deaminase / 5-amino-6-(5-phosphoribosylamino)uracil reductase: ribD (OHA_1_01134).
Step 3: 5-Amino-6-(5'-phosphoribosylamino)uracil <=> 5-Amino-6-(5'-phospho-D-ribitylamino)uracil. 5-Amino-6-(5'-phospho-D-ribitylamino)uracil + NADP+ <=> 5-Amino-6-(5'-phosphoribosylamino)uracil + NADPH + H+ (R03458, EC 1.1.1.193). Catalysed by diaminohydroxyphosphoribosylaminopyrimidine deaminase / 5-amino-6-(5-phosphoribosylamino)uracil reductase: ribD.
Step 4: 5-Amino-6-(5'-phospho-D-ribitylamino)uracil <=> 5-Amino-6-(1-D-ribitylamino)uracil. Reaction R07280. No gene is listed for this step.
Step 5: New starting compound: D-Ribulose 5-phosphate <=> L-3,4-Dihydroxybutan-2-one 4-phosphate. D-Ribulose 5-phosphate <=> L-3,4-Dihydroxybutan-2-one 4-phosphate + Formate (R07281, EC 4.1.99.12). Catalysed by 3,4-dihydroxy 2-butanone 4-phosphate synthase: ribB; 3,4-dihydroxy 2-butanone 4-phosphate synthase / GTP cyclohydrolase II: ribB, ribBA.
Step 6: 5-Amino-6-(1-D-ribitylamino)uracil + L-3,4-Dihydroxybutan-2-one 4-phosphate <=> 6,7-Dimethyl-8-(D-ribityl)lumazine. 5-Amino-6-(1-D-ribitylamino)uracil + L-3,4-Dihydroxybutan-2-one 4-phosphate <=> 6,7-Dimethyl-8-(D-ribityl)lumazine + 2 H2O + Orthophosphate (R04457, EC 2.5.1.78). Catalysed by 6,7-dimethyl-8-ribityllumazine synthase: ribH2 (OHA_1_00440), ribH1 (OHA_1_01132).
Step 7: 6,7-Dimethyl-8-(D-ribityl)lumazine <=> Riboflavin. 2 6,7-Dimethyl-8-(D-ribityl)lumazine <=> Riboflavin + 5-Amino-6-(1-D-ribitylamino)uracil (R00066, EC 2.5.1.9). Catalysed by riboflavin synthase: ribE (OHA_1_01133).
Step 8: Riboflavin <=> FMN. ATP + Riboflavin <=> ADP + FMN (R00549, EC 2.7.1.26). Catalysed by riboflavin kinase / FMN adenylyltransferase: ribF (OHA_1_01878).
Step 9: FMN <=> FAD. ATP + FMN <=> Diphosphate + FAD (R00161, EC 2.7.7.2). Catalysed by riboflavin kinase / FMN adenylyltransferase: ribF.

Reaction sequence 11 (genes listed for only part of it)
Step 1: D-Glyceraldehyde 3-phosphate + Pyruvate <=> 1-Deoxy-D-xylulose 5-phosphate. Pyruvate + D-Glyceraldehyde 3-phosphate <=> 1-Deoxy-D-xylulose 5-phosphate + CO2 (R05636, EC 2.2.1.7). Catalysed by 1-deoxy-D-xylulose-5-phosphate synthase: dxs (OHA_1_01755).
Step 2: 1-Deoxy-D-xylulose 5-phosphate <=> 2-C-Methyl-D-erythritol 4-phosphate. 2-C-Methyl-D-erythritol 4-phosphate + NADP+ <=> 1-Deoxy-D-xylulose 5-phosphate + NADPH + H+ (R05688, EC 1.1.1.267). Catalysed by 1-deoxy-D-xylulose-5-phosphate reductoisomerase: dxr (OHA_1_00126).
Step 3: 2-C-Methyl-D-erythritol 4-phosphate <=> 4-(Cytidine 5'-diphospho)-2-C-methyl-D-erythritol. 2-C-Methyl-D-erythritol 4-phosphate + CTP <=> 4-(Cytidine 5'-diphospho)-2-C-methyl-D-erythritol + Diphosphate (R05633, EC 2.7.7.60). Catalysed by 2-C-methyl-D-erythritol 4-phosphate cytidylyltransferase / 2-C-methyl-D-erythritol 2,4-cyclodiphosphate synthase: ispF (OHA_1_00768).
Step 4: 4-(Cytidine 5'-diphospho)-2-C-methyl-D-erythritol <=> 2-Phospho-4-(cytidine 5'-diphospho)-2-C-methyl-D-erythritol. 4-(Cytidine 5'-diphospho)-2-C-methyl-D-erythritol + ATP <=> 2-Phospho-4-(cytidine 5'-diphospho)-2-C-methyl-D-erythritol + ADP (R05634, EC 2.7.1.148). Catalysed by 4-diphosphocytidyl-2-C-methyl-D-erythritol kinase: ispE (OHA_1_00504).
Step 5: 2-Phospho-4-(cytidine 5'-diphospho)-2-C-methyl-D-erythritol <=> 2-C-Methyl-D-erythritol 2,4-cyclodiphosphate. 2-Phospho-4-(cytidine 5'-diphospho)-2-C-methyl-D-erythritol <=> 2-C-Methyl-D-erythritol 2,4-cyclodiphosphate + CMP (R05637, EC 4.6.1.12). Catalysed by 2-C-methyl-D-erythritol 4-phosphate cytidylyltransferase / 2-C-methyl-D-erythritol 2,4-cyclodiphosphate synthase: ispF.
Step 6: 2-C-Methyl-D-erythritol 2,4-cyclodiphosphate <=> 1-Hydroxy-2-methyl-2-butenyl 4-diphosphate. 2-C-Methyl-D-erythritol 2,4-cyclodiphosphate + 2 Reduced ferredoxin <=> 1-Hydroxy-2-methyl-2-butenyl 4-diphosphate + H2O + 2 Oxidized ferredoxin (R08689, EC 1.17.7.1). Catalysed by (E)-4-hydroxy-3-methylbut-2-enyl-diphosphate synthase: ispG (OHA_1_02749). Alternatively: 1-Hydroxy-2-methyl-2-butenyl 4-diphosphate + H2O + Oxidized flavodoxin <=> 2-C-Methyl-D-erythritol 2,4-cyclodiphosphate + Reduced flavodoxin (R10859, EC 1.17.7.3). Catalysed by (E)-4-hydroxy-3-methylbut-2-enyl-diphosphate synthase: ispG.
Step 7: 1-Hydroxy-2-methyl-2-butenyl 4-diphosphate <=> Isopentenyl diphosphate. 1-Hydroxy-2-methyl-2-butenyl 4-diphosphate + 2 Reduced ferredoxin + 2 H+ <=> Isopentenyl diphosphate + 2 Oxidized ferredoxin + H2O (R05884, EC 1.17.7.4). Catalysed by 4-hydroxy-3-methylbut-2-en-1-yl diphosphate reductase: ispH (OHA_1_01821).
Step 8: Isopentenyl diphosphate <=> Dimethylallyl diphosphate. Reaction R01123. No gene is listed for this step.

Reaction sequence 12 (genes listed for only part of it)
Step 1: L-Aspartate <=> 4-Phospho-L-aspartate. Reaction R00480 (lysC), as in step 1 of reaction sequence 5.
Step 2: 4-Phospho-L-aspartate <=> L-Aspartate 4-semialdehyde. Reaction R02291 (asd2), as in step 2 of reaction sequence 5.
Step 3: L-Aspartate 4-semialdehyde <=> (2S,4S)-4-Hydroxy-2,3,4,5-tetrahydrodipicolinate. L-Aspartate 4-semialdehyde + Pyruvate <=> (2S,4S)-4-Hydroxy-2,3,4,5-tetrahydrodipicolinate + H2O (R10147, EC 4.3.3.7). Catalysed by 4-hydroxy-tetrahydrodipicolinate synthase: dapA (OHA_1_00883), araD (OHA_1_01948), dapA (OHA_2_00037).
Step 4: (2S,4S)-4-Hydroxy-2,3,4,5-tetrahydrodipicolinate <=> 2,3,4,5-Tetrahydrodipicolinate. 2,3,4,5-Tetrahydrodipicolinate + NAD+ + H2O <=> (2S,4S)-4-Hydroxy-2,3,4,5-tetrahydrodipicolinate + NADH + H+ (R04198, EC 1.17.1.8). Catalysed by 4-hydroxy-tetrahydrodipicolinate reductase: dapB_1 (OHA_1_03596), dapB_2 (OHA_1_03745). Alternatively: 2,3,4,5-Tetrahydrodipicolinate + NADP+ + H2O <=> (2S,4S)-4-Hydroxy-2,3,4,5-tetrahydrodipicolinate + NADPH + H+ (R04199, EC 1.17.1.8). Catalysed by 4-hydroxy-tetrahydrodipicolinate reductase: dapB_1, dapB_2.
Step 5: 2,3,4,5-Tetrahydrodipicolinate <=> LL-2,6-Diaminoheptanedioate. Reaction R07613. No gene is listed for this step.
Step 6: LL-2,6-Diaminoheptanedioate <=> meso-2,6-Diaminoheptanedioate (R02735, EC 5.1.1.7). Catalysed by diaminopimelate epimerase: dapF (OHA_1_03032).
Step 7: meso-2,6-Diaminoheptanedioate <=> L-Lysine. meso-2,6-Diaminoheptanedioate <=> L-Lysine + CO2 (R00451, EC 4.1.1.20). Catalysed by diaminopimelate decarboxylase: lysA (OHA_1_02702).

Reaction sequence 13 (genes listed for only part of it)
Step 1: L-Glutamyl-tRNA(Glu) <=> (S)-4-Amino-5-oxopentanoate. Reaction R04109. No gene is listed for this step.
Step 2: (S)-4-Amino-5-oxopentanoate <=> 5-Aminolevulinate. Reaction R02272 (hemL1), as in step 3 of reaction sequence 9.
Step 3: 5-Aminolevulinate <=> Porphobilinogen. Reaction R00036 (hemB), as in step 4 of reaction sequence 9.
Step 4: Porphobilinogen <=> Hydroxymethylbilane. Reaction R00084 (hemC), as in step 5 of reaction sequence 9.
Step 5: Hydroxymethylbilane <=> Uroporphyrinogen III. Reaction R03165 (OHA_1_03079), as in step 6 of reaction sequence 9.
Step 6: Uroporphyrinogen III <=> Precorrin 2. 2 S-Adenosyl-L-methionine + Uroporphyrinogen III <=> 2 S-Adenosyl-L-homocysteine + Precorrin 2 (R03194, EC 2.1.1.107). Catalysed by uroporphyrin-III C-methyltransferase / precorrin-2 dehydrogenase / sirohydrochlorin ferrochelatase: cysG (OHA_1_02052).
Step 7: Precorrin 2 <=> Sirohydrochlorin. Precorrin 2 + NAD+ <=> Sirohydrochlorin + NADH + H+ (R03947, EC 1.3.1.76). Catalysed by uroporphyrin-III C-methyltransferase / precorrin-2 dehydrogenase / sirohydrochlorin ferrochelatase: cysG.
Step 8: Sirohydrochlorin <=> Siroheme. Siroheme + 2 H+ <=> Fe2+ + Sirohydrochlorin (R02864, EC 4.99.1.4). Catalysed by uroporphyrin-III C-methyltransferase / precorrin-2 dehydrogenase / sirohydrochlorin ferrochelatase: cysG.

Reaction sequence 14 (genes listed for only part of it)
Step 1: Chorismate <=> 4-Hydroxybenzoate. Reaction R01302. No gene is listed for this step.
Step 2: 4-Hydroxybenzoate + all-trans-Polyprenyl diphosphate <=> 4-Hydroxy-3-polyprenylbenzoate. all-trans-Polyprenyl diphosphate + 4-Hydroxybenzoate <=> 4-Hydroxy-3-polyprenylbenzoate + Diphosphate (R05000, EC 2.5.1.39). Catalysed by 4-hydroxybenzoate polyprenyltransferase: ubiA (OHA_1_01854).
Step 3: 4-Hydroxy-3-polyprenylbenzoate <=> 2-Polyprenylphenol. Reaction R04985. No gene is listed for this step.
Step 4: 2-Polyprenylphenol <=> 2-Polyprenyl-6-hydroxyphenol. 2-Polyprenylphenol + Prephenate + Acceptor <=> 2-Polyprenyl-6-hydroxyphenol + Phenylpyruvate + CO2 + Reduced acceptor (R13439, EC 1.97.1.15). Catalysed by 2-(all-trans-polyprenyl)phenol 6-hydroxylase (prephenate) UbiU: yhbU (OHA_1_03431); 2-(all-trans-polyprenyl)phenol 6-hydroxylase (prephenate) UbiV: OHA_1_03432.
Step 5: 2-Polyprenyl-6-hydroxyphenol <=> 2-Polyprenyl-6-methoxyphenol. 2-Polyprenyl-6-hydroxyphenol + S-Adenosyl-L-methionine <=> 2-Polyprenyl-6-methoxyphenol + S-Adenosyl-L-homocysteine (R08769, EC 2.1.1.222). Catalysed by 2-polyprenyl-6-hydroxyphenyl methylase / 3-demethylubiquinone-9 3-methyltransferase: ubiG_2 (OHA_1_03456).
Step 6: 2-Polyprenyl-6-methoxyphenol <=> 2-Methoxy-6-all-trans-polyprenyl-1,4-benzoquinol. 2-Polyprenyl-6-methoxyphenol + Prephenate + Acceptor <=> 2-Methoxy-6-all-trans-polyprenyl-1,4-benzoquinol + Phenylpyruvate + CO2 + Reduced acceptor (R13440, EC 1.97.1.15). Catalysed by 2-(all-trans-polyprenyl)phenol 6-hydroxylase (prephenate) UbiU: yhbU; 2-(all-trans-polyprenyl)phenol 6-hydroxylase (prephenate) UbiV: OHA_1_03432.
Step 7: 2-Methoxy-6-all-trans-polyprenyl-1,4-benzoquinol <=> 5-Methoxy-2-methyl-3-(all-trans-polyprenyl)benzene-1,4-diol. S-Adenosyl-L-methionine + 2-Methoxy-6-all-trans-polyprenyl-1,4-benzoquinol <=> S-Adenosyl-L-homocysteine + 5-Methoxy-2-methyl-3-(all-trans-polyprenyl)benzene-1,4-diol (R09737, EC 2.1.1.201). Catalysed by demethylmenaquinone methyltransferase / 2-methoxy-6-polyprenyl-1,4-benzoquinol methylase: ubiE (OHA_1_03271).
Step 8: 5-Methoxy-2-methyl-3-(all-trans-polyprenyl)benzene-1,4-diol <=> 3-Demethylubiquinol. 5-Methoxy-2-methyl-3-(all-trans-polyprenyl)benzene-1,4-diol + Prephenate + Acceptor <=> 3-Demethylubiquinol + Phenylpyruvate + CO2 + Reduced acceptor (R13441, EC 1.97.1.15). Catalysed by 2-(all-trans-polyprenyl)phenol 6-hydroxylase (prephenate) UbiU: yhbU; 2-(all-trans-polyprenyl)phenol 6-hydroxylase (prephenate) UbiV: OHA_1_03432.
Step 9: 3-Demethylubiquinol <=> Ubiquinol. S-Adenosyl-L-methionine + 3-Demethylubiquinol <=> S-Adenosyl-L-homocysteine + Ubiquinol (R12657, EC 2.1.1.64). Catalysed by 2-polyprenyl-6-hydroxyphenyl methylase / 3-demethylubiquinone-9 3-methyltransferase: ubiG_2.

Reaction sequence 15 (genes listed for only part of it)
Step 1: Acetyl-CoA + Oxaloacetate <=> Citrate. Citrate + CoA <=> Acetyl-CoA + H2O + Oxaloacetate (R00351, EC 2.3.3.1). Catalysed by citrate synthase: gltA (OHA_1_00134).
Step 2: Citrate <=> cis-Aconitate. Citrate <=> cis-Aconitate + H2O (R01325, EC 4.2.1.3). Catalysed by aconitate hydratase: acnA (OHA_1_03013).
Step 3: cis-Aconitate <=> Isocitrate. Isocitrate <=> cis-Aconitate + H2O (R01900, EC 4.2.1.3). Catalysed by aconitate hydratase: acnA.
Step 4: Isocitrate <=> Glyoxylate. Reaction R00479. No gene is listed for this step.
Step 5: Acetyl-CoA + Glyoxylate <=> (S)-Malate. (S)-Malate + CoA <=> Acetyl-CoA + H2O + Glyoxylate (R00472, EC 2.3.3.9). Catalysed by malate synthase: glcB (OHA_1_01934).
Step 6: (S)-Malate <=> Oxaloacetate. (S)-Malate + NAD+ <=> Oxaloacetate + NADH + H+ (R00342, EC 1.1.1.37). Catalysed by malate dehydrogenase: mdh (OHA_1_03226).

The pathway described above: Biosynthesis of secondary metabolites - Pleomorphomonas sp. SM30
KEGG pathway pleo01110
Class: Pathway map
